Path2Models BMID000000140740: Pentose and glucuronate interconversions
Organism: Burkholderia mallei (strain NCTC 10229)
10 reactions and 23 genes.
The model assigns no subsystems; reactions are grouped by the KEGG pathway of their KEGG reaction, so a group may be only a fragment of its pathway. Arrows are two-way because the pipeline did not curate directions.

1. D-Ribulose-5-phosphate 3-epimerase (MNXR4653_i), EC 5.1.3.1
   D-xylulose 5-phosphate(2-) ⇌ D-ribulose 5-phosphate(2-)  (intracellular)
   Genes: BMA10229_0938 or MetaCyc_GJI8_4346_MONOMER

2. ATP:D-xylulose 5-phosphotransferase (MNXR35620_i), EC 2.7.1.17
   H(+) + D-xylulose 5-phosphate(2-) + ADP ⇌ ATP + D-Xylulose  (intracellular)
   Genes: BMA10229_0348 or BMA10229_A2477

3. D-arabinitol:NAD 4-oxidoreductase (MNXR33177_i), EC 1.1.1.11
   H(+) + NADH(2-) + D-Xylulose ⇌ D-arabinitol + NAD(+)  (intracellular)
   Genes: BMA10229_A2478

4. Xylitol:NAD+ 2-oxidoreductase (D-xylulose-forming) (MNXR32599_i), EC 1.1.1.9
   H(+) + NADH(2-) + D-Xylulose ⇌ xylitol + NAD(+)  (intracellular)
   Genes: BMA10229_0351

5. UDP-glucose:NAD+ 6-oxidoreductase (MNXR24865_i), EC 1.1.1.22
   H2O + UDP-D-glucose(2-) + 2 NAD(+) ⇌ 3 H(+) + 2 NADH(2-) + UDP-alpha-D-glucuronate(3-)  (intracellular)
   Genes: BMA10229_A0942 or MetaCyc_GJI8_942_MONOMER

6. D-Mannonate:NAD+ 5-oxidoreductase (MNXR3421_i), EC 1.1.1.57
   H(+) + NADH(2-) + D-fructuronate ⇌ D-mannonate + NAD(+)  (intracellular)
   Genes: BMA10229_0692

7. 2-Dehydro-3-deoxy-D-gluconate:NAD+ 5-oxidoreductase (MNXR6834_i), EC 1.1.1.125, 1.1.1.127
   H(+) + NADH(2-) + 3-deoxy-D-glycero-hexo-2,5-diulosonate ⇌ 2-dehydro-3-deoxy-D-gluconate + NAD(+)  (intracellular)
   Genes: BMA10229_1100

8. D-altronate hydro-lyase (2-dehydro-3-deoxy-D-gluconate-forming) (MNXR686_i), EC 4.2.1.7
   H2O + 2-dehydro-3-deoxy-D-gluconate ⇌ D-altronate  (intracellular)
   Genes: BMA10229_0825 or MetaCyc_GJI8_4233_MONOMER

9. UTP:alpha-D-glucose-1-phosphate uridylyltransferase (MNXR37123_i), EC 2.7.7.9
   H(+) + diphosphate(3-) + UDP-D-glucose(2-) ⇌ H(+) + UTP (3-) + alpha-D-glucose 1-phosphate(2-)  (intracellular)
   Genes: BMA10229_1877 or BMA10229_A0423 or MetaCyc_GJI8_423_MONOMER or MetaCyc_GJI8_5284_MONOMER

10. 2,5-dioxopentanoate:NADP+ 5-oxidoreductase (MNXR5727_i), EC 1.2.1.-, 1.2.1.26, 1.2.1.3
   H2O + NADP(+) + 2,5-dioxopentanoate ⇌ 2 H(+) + 2-oxoglutarate + NADPH  (intracellular)
   Genes: BMA10229_0587 or BMA10229_0678 or BMA10229_2162 or BMA10229_A0102 or BMA10229_A1552 or BMA10229_A3006 or MetaCyc_GJI8_5532_MONOMER